AGORA2 Staphylococcus aureus B40723: Nucleotide interconversion
Organism: Staphylococcus aureus B40723
67 reactions and 30 genes.

reaction | equation | compartment | EC | gene rule | PMID
2,3-Cyclic UMP 3-nucleotidohydrolase | 2,3-cyclic UMP(1-) + Water -> 3-UMP(2-) + proton | cytosol | 3.1.4.16 | U1G_RS13260 or U1G_RS04515 | -
2,3-Cyclic CMP 3-nucleotidohydrolase | 2,3-Cyclic CMP + Water -> 3-cmp + proton | cytosol | 3.1.4.16 | U1G_RS04515 or U1G_RS13260 | -
2,3-Cyclic AMP 3-nucleotidohydrolase | 2,3-Cyclic AMP + Water -> 3-AMP(2-) + proton | cytosol | 3.1.4.16 | U1G_RS04515 or U1G_RS13260 | -
2,3-Cyclic GMP 3-nucleotidohydrolase | 2,3-Cyclic GMP + Water -> 3-GMP + proton | cytosol | 3.1.4.16 | U1G_RS04515 or U1G_RS13260 | -
Adenylate Kinase | AMP + ATP <-> 2 ADP | cytosol | 2.7.4.3 | 1157037.3.2158_17.peg | -
adenylate kinase (Inorganic triphosphate) | AMP + triphosphate(5-) <-> ADP + Diphosphate | cytosol | 2.7.4.3 | U1G_RS07815 | -
Adentylate Kinase (GTP) | AMP + GTP <-> ADP + GDP | cytosol | 2.7.4.10, 2.7.4.4 | 1157037.3.2158_17.peg | -
Adenylate Cyclase | ATP -> 3,5-cyclic AMP(1-) + Diphosphate | cytosol | 4.6.1.1 | U1G_RS13160 or U1G_RS13160 | -
ADPribose Diphosphatase | ADPribose + Water -> AMP + 2 proton + alpha-D-Ribose 5-phosphate | cytosol | 3.6.1.13 | U1G_RS15595 | -
3, 5-Bisphosphate Nucleotidase | Water + adenosine 3,5-bismonophosphate(4-) -> AMP + hydrogenphosphate | cytosol | 3.1.3.7, 3.1.3.97 | - | -
ATPcytidine 5-Phosphotransferase | ATP + Cytidine -> ADP + CMP + proton | cytosol | 2.7.1.213, 2.7.1.48 | U1G_RS16145 | -
cytidine kinase (GTP) | Cytidine + GTP -> CMP + GDP + proton | cytosol | 2.7.1.213, 2.7.1.48 | U1G_RS16145 | -
Cytidylate Kinase (CMP) | ATP + CMP <-> ADP + CDP | cytosol | 2.7.4.14, 2.7.4.25 | U1G_RS15485 | -
adenylate kinase (CTP) | AMP + CTP <-> ADP + CDP | cytosol | - | 1157037.3.2158_17.peg | -
Nucleoside-Diphosphate Kinase (ATP:CDP) | ATP + CDP <-> ADP + CTP | cytosol | 2.7.4.6 | U1G_RS15445 | -
ribonucleoside-triphosphate reductase (CTP) | CTP + Reduced thioredoxin -> dCTP + Water + Oxidized thioredoxin | cytosol | 1.17.4.2 | U1G_RS09710 | -
adenylate kinase (dCTP) | AMP + dCTP <-> ADP + dCDP | cytosol | - | 1157037.3.2158_17.peg | -
Cytidylate Kinase (dCMP) | ATP + dCMP <-> ADP + dCDP | cytosol | 2.7.4.13, 2.7.4.14, 2.7.4.25 | U1G_RS15485 | -
Nucleoside-Diphosphate Kinase (ATP:dCDP) | ATP + dCDP <-> ADP + dCTP | cytosol | 2.7.4.6 | U1G_RS15445 | -
Ribonucleoside-Diphosphate Reductase (CDP) | CDP + Reduced thioredoxin -> dCDP + Water + Oxidized thioredoxin | cytosol | 1.17.4.1 | U1G_RS11930 and U1G_RS11925 and U1G_RS11935 | -
Deoxyuridine Kinase (ATP:Deoxyuridine) | ATP + Deoxyuridine -> ADP + dUMP + proton | cytosol | 2.7.1.145, 2.7.1.21 | U1G_RS07280 | -
Thymidylate Synthase | dUMP + 5,10-Methylenetetrahydrofolate -> 7,8-Dihydrofolate + dTMP | cytosol | 2.1.1.45 | 1157037.3.1338_20.peg | -
DTMP Kinase | ATP + dTMP -> ADP + dTDP | cytosol | 2.7.4.12, 2.7.4.13, 2.7.4.9 | U1G_RS10640 | -
adenylate kinase (dTTP) | AMP + dTTP <-> ADP + dTDP | cytosol | - | 1157037.3.2158_17.peg | -
Nucleoside-Diphosphate Kinase (ATP:dTDP) | ATP + dTDP <-> ADP + dTTP | cytosol | 2.7.4.6 | U1G_RS15445 | -
Deoxyuridine Phosphorylase | Deoxyuridine + hydrogenphosphate <-> 2-Deoxy-D-ribose 1-phosphate + uracil | cytosol | 2.4.2.1, 2.4.2.2, 2.4.2.3, 2.4.2.4 | (U1G_RS07375 or U1G_RS04470) or U1G_RS07365 | -
Inosine hydrolase | Water + Inosine -> Hypoxanthine + D-ribose | cytosol | 3.2.2.8 | U1G_RS04995 | -
Nucleoside-Diphosphate Kinase (ATP:GDP) | ATP + GDP <-> ADP + GTP | cytosol | 2.7.4.6 | U1G_RS15445 | -
Nucleoside-Diphosphate Kinase (ATP:UDP) | ATP + UDP <-> ADP + UTP | cytosol | 2.7.4.6 | 1157037.3.1379_16.peg | -
CTP Synthase (NH3) | ATP + Ammonium + UTP -> ADP + CTP + 2 proton + hydrogenphosphate | cytosol | 6.3.4.2 | U1G_RS07320 | -
UTPcytidine 5-phosphotransferase | Cytidine + UTP -> CMP + proton + UDP | cytosol | 2.7.1.48 | U1G_RS16145 | -
ribonucleoside-triphosphate reductase (UTP) | Reduced thioredoxin + UTP -> dUTP + Water + Oxidized thioredoxin | cytosol | 1.17.4.2 | U1G_RS09710 | -
adenylate kinase (dUTP) | AMP + dUTP <-> ADP + dUDP | cytosol | - | 1157037.3.2158_17.peg | -
Nucleoside-Diphosphate Kinase (ATP:dUDP) | ATP + dUDP <-> ADP + dUTP | cytosol | 2.7.4.6 | U1G_RS15445 | -
Uridine triphosphate:AMP phosphotransferase | AMP + UTP <-> ADP + UDP | cytosol | 2.7.4.10 | 1157037.3.2158_17.peg | -
5-Nucleotidase (AMP) | AMP + Water -> Adenosine + hydrogenphosphate | cytosol | 3.1.3.5 | U1G_RS10310 | -
Purine-Nucleoside Phosphorylase (Adenosine) | Adenosine + hydrogenphosphate <-> Adenine + alpha-D-Ribose 1-phosphate | cytosol | 2.4.2.1 | U1G_RS07375 or U1G_RS04470 | -
Purine-Nucleoside Phosphorylase (Xanthosine) | hydrogenphosphate + xanthosine <-> alpha-D-Ribose 1-phosphate + Xanthine | cytosol | 2.4.2.-, 2.4.2.1 | U1G_RS07375 or U1G_RS04470 | -
Ribonucleoside-Diphosphate Reductase (ADP) | ADP + Reduced thioredoxin -> dADP + Water + Oxidized thioredoxin | cytosol | 1.17.4.1 | U1G_RS11930 and U1G_RS11935 and U1G_RS11925 | -
adenylate kinase (dATP) | AMP + dATP <-> ADP + dADP | cytosol | - | 1157037.3.2158_17.peg | -
guanylate kinase (GMPdATP) | dATP + GMP <-> dADP + GDP | cytosol | 2.7.4.8 | U1G_RS14175 | -
Nucleoside-Diphosphate Kinase (ATP:dADP) | ATP + dADP <-> ADP + dATP | cytosol | 2.7.4.6 | U1G_RS15445 | -
ATP:AMP Phosphotransferase Ec:2.7.4.11 | ATP + dAMP(2-) <-> ADP + dADP | cytosol | 2.7.4.11 | U1G_RS07815 | -
Ribonucleoside-Diphosphate Reductase (GDP) | GDP + Reduced thioredoxin -> dGDP + Water + Oxidized thioredoxin | cytosol | 1.17.4.1 | U1G_RS11935 and U1G_RS11925 and U1G_RS11930 | -
adenylate kinase (dGTP) | AMP + dGTP <-> ADP + dGDP | cytosol | - | 1157037.3.2158_17.peg | -
Deoxyguanylate Kinase (dGMP:ATP) | ATP + dGMP <-> ADP + dGDP | cytosol | 2.7.4.12, 2.7.4.13, 2.7.4.8 | U1G_RS14175 | -
Nucleoside-Diphosphate Kinase (ATP:dGDP) | ATP + dGDP <-> ADP + dGTP | cytosol | 2.7.4.6 | U1G_RS15445 | -
Ribonucleoside-Diphosphate Reductase (UDP) | Reduced thioredoxin + UDP -> dUDP + Water + Oxidized thioredoxin | cytosol | 1.17.4.1 | U1G_RS11930 and U1G_RS11925 and U1G_RS11935 | -
ribonucleoside-triphosphate reductase (ATP) | ATP + Reduced thioredoxin -> dATP + Water + Oxidized thioredoxin | cytosol | 1.17.4.2 | U1G_RS09710 | -
ribonucleoside-triphosphate reductase (GTP) | GTP + Reduced thioredoxin -> dGTP + Water + Oxidized thioredoxin | cytosol | 1.17.4.2 | U1G_RS09710 | -
Thymidine Kinase (ATP:Thymidine) | ATP + Thymidine -> ADP + dTMP + proton | cytosol | 2.7.1.145, 2.7.1.21 | U1G_RS07280 | -
uridylate kinase (UMP) | ATP + UMP -> ADP + UDP | cytosol | 2.7.4.22 | - | -
Adenylosuccinate Synthase | L-aspartate + GTP + IMP -> N6-(1,2-Dicarboxyethyl)-AMP + GDP + 2 proton + hydrogenphosphate | cytosol | 6.3.4.4 | 1157037.3.2657.peg | -
ITPcytidine 5-phosphotransferase | Cytidine + ITP(3-) -> CMP + proton + IDP(3-) | cytosol | 2.7.4.14 | U1G_RS15485 | -
Nucleoside-Diphosphate Kinase (ATP:IDP) | ATP + IDP(3-) <-> ADP + ITP(3-) | cytosol | 2.7.4.6 | U1G_RS15445 | -
Deoxyadenosine Kinase | ATP + 2-deoxyadenosine -> ADP + dAMP(2-) + proton | cytosol | 2.7.1.145, 2.7.1.74, 2.7.1.76 | (U1G_RS11075 or U1G_RS11080) and (U1G_RS11075 or U1G_RS11080) | -
5-Nucleotidase (dAMP) | dAMP(2-) + Water -> 2-deoxyadenosine + hydrogenphosphate | cytosol | 3.1.3.5, 3.1.3.89 | U1G_RS10310 | -
Guanylate Kinase (GMP:ATP) | ATP + GMP <-> ADP + GDP | cytosol | 2.7.4.8 | U1G_RS14175 | -
GMP Reductase | GMP + 2 proton + Nicotinamide adenine dinucleotide phosphate - reduced -> IMP + Nicotinamide adenine dinucleotide phosphate + Ammonium | cytosol | 1.7.1.7 | 1157037.3.1250.peg | -
IMP Dehydrogenase | Water + IMP + Nicotinamide adenine dinucleotide -> proton + Nicotinamide adenine dinucleotide - reduced + Xanthosine 5-phosphate | cytosol | 1.1.1.205 | 1157037.3.331_21.peg | -
GMP Synthase | ATP + L-glutamine + Water + Xanthosine 5-phosphate -> AMP + L-glutamate + GMP + 2 proton + Diphosphate | cytosol | 6.3.5.2 | 1157037.3.330_17.peg | -
5-Nucleotidase (GMP) | GMP + Water -> Guanosine + hydrogenphosphate | cytosol | 3.1.3.5 | U1G_RS10310 | -
Guanosine ribohydrolase | Guanosine + Water -> Guanine + D-ribose | cytosol | 3.2.2.1 | U1G_RS04995 | -
5-Nucleotidase (XMP) | Water + Xanthosine 5-phosphate -> hydrogenphosphate + xanthosine | cytosol | 3.1.3.5 | U1G_RS10310 | -
Xanthosine hydrolase | Water + xanthosine -> D-ribose + Xanthine | cytosol | 3.2.2.8 | U1G_RS04995 | -
5-Nucleotidase (dGMP) | dGMP + Water -> Deoxyguanosine + hydrogenphosphate | cytosol | 3.1.3.5, 3.1.3.89 | U1G_RS10310 | -
ATP:Deoxyguanosine 5-Phosphotransferase | ATP + Deoxyguanosine -> ADP + dGMP + proton | cytosol | 2.7.1.113 | (U1G_RS11080 or U1G_RS11075) and (U1G_RS11075 or U1G_RS11080) | -